1200721.0 (lanl/friendlyNets): D-Glutamine and D-glutamate metabolism
Organism: Lachnospiraceae bacterium RM5
3 reactions and 3 genes.
The model file names no subsystems; reactions are grouped by the subsystem or pathway that their identifiers have in BiGG, VMH, KEGG or MetaCyc, so a group may be only a fragment of its pathway.

1. UDP-N-acetylmuramate:L-alanine ligase (ADP-forming) (rxn02286_c0), EC 6.3.2.8
   UDP-MurNAc + ATP + L-Alanine => UDP-N-acetylmuramoyl-L-alanine + ADP + Phosphate + H+  (cytosol)
   Genes: SEP96901.1

2. UDP-N-acetylmuramoyl-L-alanine:D-glutamate ligase(ADP-forming) (rxn02008_c0), EC 6.3.2.9
   D-Glutamate + ATP + UDP-N-acetylmuramoyl-L-alanine => ADP + Phosphate + H+ + UDP-N-acetylmuramoyl-L-alanyl-D-glutamate  (cytosol)
   Genes: SEP66972.1

3. glutamate racemase (rxn00193_c0), EC 5.1.1.3
   L-Glutamate <=> D-Glutamate  (cytosol)
   Genes: SEP96937.1